One subsystem of Flavobacterium_sp_A33_bc77_testmultiplegenomes (TheMEMOLab/SalmonMicrobialGenomeAtlas_SMGA), a genome-scale metabolic model of an organism or community that the file does not name: 5 reactions and 8 genes.

1. Formate Dehydrogenase, EC 1.2.1.2
   Formate + NAD+ → CO2 + NADH  (cytosol)
   Genes: Flavobacterium_sp._A33_bc77__testmultiplegenomes.RAST.CDS.1665

2. glu-L[c]:ferredoxin oxidoreductase (transaminating)
   Oxidized ferredoxin + 2 L-glutamate ⇌ 2-Oxoglutarate + Reduced ferredoxin + L-glutamine  (cytosol)
   Genes: Flavobacterium_sp._A33_bc77__testmultiplegenomes.RAST.CDS.1545 or Flavobacterium_sp._A33_bc77__testmultiplegenomes.RAST.CDS.1544

3. Glyoxylate synthase, reversible
   CoA + H+ + L-malate ⇌ Acetyl-CoA + glyoxylate + H2O  (cytosol)
   Genes: Flavobacterium_sp._A33_bc77__testmultiplegenomes.RAST.CDS.3868 or Flavobacterium_sp._A33_bc77__testmultiplegenomes.RAST.CDS.2307

4. Glyoxylate Oxidase
   glyoxylate + H2O + NAD+ → 2 H+ + NADH + oxalate(2-)  (cytosol)
   Genes: Flavobacterium_sp._A33_bc77__testmultiplegenomes.RAST.CDS.776 or Flavobacterium_sp._A33_bc77__testmultiplegenomes.RAST.CDS.1037

5. Phosphoglycolate Phosphatase, EC 3.1.3.18
   2-phosphonatoglycolate(3-) + H2O → glycolate + phosphate  (cytosol)
   Genes: Flavobacterium_sp._A33_bc77__testmultiplegenomes.RAST.CDS.3806

Subsystem: Glyoxylate and dicarboxylate metabolism